Model Exported from COBRA Toolbox (emilpaulitz/PCM): Valine, leucine and isoleucine biosynthesis
Organism: Arabidopsis thaliana
18 reactions and 18 genes.

reaction | equation | compartment | EC | gene rule | PMID
L-threonine ammonia-lyase (2-oxobutanoate-forming) | L-Threonine => Ammonia + 2-Oxobutanoate | chloroplast | 4.3.1.19 | AXG93_1593s1480 | -
pyruvate:2-oxobutanoate acetaldehydetransferase (decarboxylating) | Pyruvate + 2 H+, proton + 2-Oxobutanoate => CO2, carbon dioxide + (S)-2-Aceto-2-hydroxybutanoate | chloroplast | 2.2.1.6 | - | -
(S)-2-Aceto-2-hydroxybutanoate:NADP+ oxidoreductase (isomerizing) | (S)-2-Aceto-2-hydroxybutanoate <=> (R)-3-Hydroxy-3-methyl-2-oxopentanoate | chloroplast | 1.1.1.86 | lcl_LVLJ01003591.1_prot_OAE20692.1_2304 | -
(R)-2,3-Dihydroxy-3-methylpentanoate:NADP+ oxidoreductase (isomerizing) | NADP+ + (R)-2,3-Dihydroxy-3-methylpentanoate <=> NADPH + H+, proton + (R)-3-Hydroxy-3-methyl-2-oxopentanoate | chloroplast | 1.1.1.86 | lcl_LVLJ01003591.1_prot_OAE20692.1_2304 | -
2-Isopropylmalate hydro-lyase | 2 H+, proton + alpha-Isopropylmalate <=> H2O, water + 2-Isopropylmaleate | chloroplast | 4.2.1.33 | AT2G43090 [At2g43090] and IIL1 [At4g13430] | -
acetyl-CoA:3-methyl-2-oxobutanoate C-acetyltransferase (thioester-hydrolysing, carboxymethyl-forming); | H2O, water + [FA0705] CoA 2:0 [Acetyl coenzyme A] + 3-Methyl-2-oxobutanoate => CoA + H+, proton + alpha-Isopropylmalate | chloroplast | 2.3.3.13 | AXG93_1200s1730 | -
3-Isopropylmalate hydro-lyase | 2 H+, proton + (2R,3S)-3-Isopropylmalate <=> H2O, water + 2-Isopropylmaleate | chloroplast | 4.2.1.33 | AT2G43090 [At2g43090] and IIL1 [At4g13430] | -
(R)-2,3-Dihydroxy-3-methylbutanoate hydro-lyase | (R)-2,3-dihydroxy-3-methylbutanoate <=> H2O, water + 3-Methyl-2-oxobutanoate | chloroplast | 4.2.1.9 | - | -
2-methylmaleate hydratase; | H2O, water + 2-Methylmaleate => D-erythro-3-Methylmalate | chloroplast | 4.2.1.35 | GRMZM5G840002_T02.CDS or GRMZM2G370852_T03.CDS or GRMZM2G010044_T01.CDS or GRMZM2G370852_T01.CDS or GRMZM5G840002_T03.CDS or GRMZM5G840002_T01.CDS | -
(2R,3S)-3-methylmalate:NAD+ oxidoreductase | NADH + CO2, carbon dioxide + 2 H+, proton + 2-Oxobutanoate <=> NAD+ + D-erythro-3-Methylmalate | chloroplast | 1.1.1.85 | IMD1 [At5g14200] or IMD3 [At1g31180] or IMD2 [At1g80560] | -
rxn05109 | H2O, water + Pyruvate + [FA0705] CoA 2:0 [Acetyl coenzyme A] + H+, proton => CoA + (R)-2-Methylmalate | chloroplast | 2.3.3.21 | unknown gene | -
(R)-2-methylmalate hydro-lyase (2-methylmaleate-forming) | (R)-2-Methylmalate => H2O, water + 2-Methylmaleate | chloroplast | 4.2.1.35 | GRMZM5G840002_T02.CDS or GRMZM2G010044_T03.CDS or GRMZM2G370852_T01.CDS or GRMZM2G010044_T02.CDS or GRMZM2G370852_T03.CDS or GRMZM2G010044_T01.CDS or GRMZM2G010044_T04.CDS or GRMZM5G840002_T03.CDS or GRMZM5G840002_T01.CDS | -
L-Valine:2-oxoglutarate aminotransferase | alpha-Ketoglutarate, 2-Oxoglutarate + L-Valine <=> Glutamate + 3-Methyl-2-oxobutanoate | chloroplast | 2.6.1.42 | - | -
L-Leucine:2-oxoglutarate aminotransferase | alpha-Ketoglutarate, 2-Oxoglutarate + L-Leucine <=> Glutamate + 4-Methyl-2-oxopentanoate | chloroplast | 2.6.1.42 | - | -
(2R,3S)-3-isopropylmalate:NAD+ oxidoreductase | NAD+ + H+, proton + (2R,3S)-3-Isopropylmalate => NADH + (2S)-2-Isopropyl-3-oxosuccinate | chloroplast | 1.1.1.85 | AXG93_3818s1320 | -
2-Oxo-4-methyl-3-carboxypentanoate decarboxylation | (2S)-2-Isopropyl-3-oxosuccinate => CO2, carbon dioxide + H+, proton + 4-Methyl-2-oxopentanoate | chloroplast | 1.1.1.85 | AXG93_3818s1320 | -
(R)-2,3-Dihydroxy-3-methylbutanoate:NADP+ oxidoreductase (isomerizing) | NADP+ + (R)-2,3-dihydroxy-3-methylbutanoate <=> NADPH + H+, proton + 3-Hydroxy-3-methyl-2-oxobutanoic acid | chloroplast | 1.1.1.86 | lcl_LVLJ01003591.1_prot_OAE20692.1_2304 | -
(R)-2,3-Dihydroxy-3-methylpentanoate hydro-lyase | (R)-2,3-Dihydroxy-3-methylpentanoate => H2O, water + (S)-3-Methyl-2-oxopentanoic acid | chloroplast | 4.2.1.9 | - | -